Biosynthesis of secondary metabolites - Haliaeetus leucocephalus (bald eagle) (part 1 of 2)
KEGG pathway hle01110
Organism: Haliaeetus leucocephalus (bald eagle) (Eukaryotes > Animals > Birds > Accipitriformes)
Projected from a reference pathway through KEGG orthologs, so not all of it need apply to this organism.
Only part of this genome's gene assignments is listed here.
Class: Pathway map

Heme biosynthesis, animals and fungi, glycine => heme (module M00868, complete in this genome)
1. Glycine <=> 5-Aminolevulinate. Succinyl-CoA + Glycine <=> 5-Aminolevulinate + CoA + CO2 (R00830, EC 2.3.1.37). Catalysed by 5-aminolevulinate synthase: ALAS1 (104835179).
2. 5-Aminolevulinate <=> Porphobilinogen. 2 5-Aminolevulinate <=> Porphobilinogen + 2 H2O (R00036, EC 4.2.1.24). Catalysed by porphobilinogen synthase: ALAD (104833996).
3. Porphobilinogen <=> Hydroxymethylbilane. 4 Porphobilinogen + H2O <=> Hydroxymethylbilane + 4 Ammonia (R00084, EC 2.5.1.61). Catalysed by hydroxymethylbilane synthase: HMBS (104836364).
4. Hydroxymethylbilane <=> Uroporphyrinogen III. Hydroxymethylbilane <=> Uroporphyrinogen III + H2O (R03165, EC 4.2.1.75). Catalysed by uroporphyrinogen-III synthase: UROS (104840769).
5. Uroporphyrinogen III <=> Coproporphyrinogen III. Uroporphyrinogen III <=> Coproporphyrinogen III + 4 CO2 (R03197, EC 4.1.1.37). Catalysed by uroporphyrinogen decarboxylase: UROD (104841064).
6. Coproporphyrinogen III <=> Protoporphyrinogen IX. Coproporphyrinogen III + Oxygen <=> Protoporphyrinogen IX + 2 CO2 + 2 H2O (R03220, EC 1.3.3.3). Catalysed by coproporphyrinogen III oxidase: CPOX (104831655).
7. Protoporphyrinogen IX <=> Protoporphyrin. Protoporphyrinogen IX + 3 Oxygen <=> Protoporphyrin + 3 Hydrogen peroxide (R03222, EC 1.3.3.4). Catalysed by protoporphyrinogen/coproporphyrinogen III oxidase: PPOX (104831348).
8. Protoporphyrin <=> Heme. Protoporphyrin + Fe2+ <=> Heme + 2 H+ (R00310, EC 4.98.1.1). Catalysed by protoporphyrin/coproporphyrin ferrochelatase: FECH (104841400).

C10-C20 isoprenoid biosynthesis, non-plant eukaryotes (module M00367, complete in this genome)
1. Dimethylallyl diphosphate + Isopentenyl diphosphate <=> Geranyl diphosphate. Dimethylallyl diphosphate + Isopentenyl diphosphate <=> Diphosphate + Geranyl diphosphate (R01658, EC 2.5.1.1). Catalysed by farnesyl diphosphate synthase: FDPS (104829642); geranylgeranyl diphosphate synthase, type III: GGPS1 (104828737).
2. Geranyl diphosphate + Isopentenyl diphosphate <=> trans,trans-Farnesyl diphosphate. Geranyl diphosphate + Isopentenyl diphosphate <=> Diphosphate + trans,trans-Farnesyl diphosphate (R02003, EC 2.5.1.10). Catalysed by farnesyl diphosphate synthase: FDPS; geranylgeranyl diphosphate synthase, type III: GGPS1.
3. trans,trans-Farnesyl diphosphate + Isopentenyl diphosphate <=> Geranylgeranyl diphosphate. trans,trans-Farnesyl diphosphate + Isopentenyl diphosphate <=> Diphosphate + Geranylgeranyl diphosphate (R02061, EC 2.5.1.29). Catalysed by geranylgeranyl diphosphate synthase, type III: GGPS1.

Ergocalciferol biosynthesis, FPP => ergosterol/ergocalciferol (module M00102, partly present)
1. trans,trans-Farnesyl diphosphate <=> Presqualene diphosphate. 2 trans,trans-Farnesyl diphosphate <=> Diphosphate + Presqualene diphosphate (R00702, EC 2.5.1.21). Catalysed by farnesyl-diphosphate farnesyltransferase: FDFT1 (104841449).
2. Presqualene diphosphate <=> Squalene. Presqualene diphosphate + NADPH + H+ <=> Diphosphate + Squalene + NADP+ (R02872, EC 2.5.1.21). Catalysed by farnesyl-diphosphate farnesyltransferase: FDFT1.
3. Squalene <=> (S)-2,3-Epoxysqualene. Squalene + Oxygen + [Reduced NADPH---hemoprotein reductase] <=> (S)-2,3-Epoxysqualene + [Oxidized NADPH---hemoprotein reductase] + H2O (R02874, EC 1.14.14.17). Catalysed by squalene monooxygenase: SQLE (104837664).
4. (S)-2,3-Epoxysqualene <=> Lanosterol (R03199, EC 5.4.99.7). Catalysed by lanosterol synthase: LSS (104831410).
5. Lanosterol <=> 4,4-Dimethyl-5alpha-cholesta-8,14,24-trien-3beta-ol. Lanosterol + 3 [Reduced NADPH---hemoprotein reductase] + 3 Oxygen <=> 4,4-Dimethyl-5alpha-cholesta-8,14,24-trien-3beta-ol + Formate + 3 [Oxidized NADPH---hemoprotein reductase] + 4 H2O (R05640, EC 1.14.14.154). Catalysed by sterol 14alpha-demethylase: 104835138.
6. 4,4-Dimethyl-5alpha-cholesta-8,14,24-trien-3beta-ol <=> 14-Demethyllanosterol. 14-Demethyllanosterol + NADP+ <=> 4,4-Dimethyl-5alpha-cholesta-8,14,24-trien-3beta-ol + NADPH + H+ (R05639, EC 1.3.1.70). Catalysed by Delta14-sterol reductase (lamin-B receptor): LBR (104838139).
7. 14-Demethyllanosterol <=> 4alpha-Methylzymosterol-4-carboxylate. 14-Demethyllanosterol + 6 Ferrocytochrome b5 + 3 Oxygen + 6 H+ <=> 4alpha-Methylzymosterol-4-carboxylate + 6 Ferricytochrome b5 + 4 H2O (R07509, EC 1.14.18.9). Catalysed by methylsterol monooxygenase: MSMO1 (104843246).
8. 4alpha-Methylzymosterol-4-carboxylate <=> 3-Keto-4-methylzymosterol. 4alpha-Methylzymosterol-4-carboxylate + NADP+ <=> 3-Keto-4-methylzymosterol + NADPH + H+ + CO2 (R07494, EC 1.1.1.170). Catalysed by sterol-4alpha-carboxylate 3-dehydrogenase (decarboxylating): NSDHL (104832740).
9. 3-Keto-4-methylzymosterol <=> 4alpha-Methylzymosterol. 3-Keto-4-methylzymosterol + NADPH + H+ <=> 4alpha-Methylzymosterol + NADP+ (R07495, EC 1.1.1.270). Catalysed by 17beta-estradiol 17-dehydrogenase / 3beta-hydroxysteroid 3-dehydrogenase: HSD17B7 (104840783).
10. 4alpha-Methylzymosterol <=> 4alpha-Carboxy-5alpha-cholesta-8,24-dien-3beta-ol. 4alpha-Methylzymosterol + 6 Ferrocytochrome b5 + 3 Oxygen + 6 H+ <=> 4alpha-Carboxy-5alpha-cholesta-8,24-dien-3beta-ol + 6 Ferricytochrome b5 + 4 H2O (R12403, EC 1.14.18.9). Catalysed by methylsterol monooxygenase: MSMO1.
11. 4alpha-Carboxy-5alpha-cholesta-8,24-dien-3beta-ol <=> Zymosterone. 4alpha-Carboxy-5alpha-cholesta-8,24-dien-3beta-ol + NADP+ <=> Zymosterone + NADPH + H+ + CO2 (R12404, EC 1.1.1.170). Catalysed by sterol-4alpha-carboxylate 3-dehydrogenase (decarboxylating): NSDHL.
12. Zymosterone <=> Zymosterol. Zymosterone + NADPH + H+ <=> Zymosterol + NADP+ (R12405, EC 1.1.1.270). Catalysed by 17beta-estradiol 17-dehydrogenase / 3beta-hydroxysteroid 3-dehydrogenase: HSD17B7.
13. Zymosterol <=> Fecosterol. Reaction R04427.
14. Fecosterol => Episterol. Reaction R07497.
15. Episterol <=> 5-Dehydroepisterol. Episterol + 2 Ferrocytochrome b5 + Oxygen + 2 H+ <=> 5-Dehydroepisterol + 2 Ferricytochrome b5 + 2 H2O (R07491, EC 1.14.19.20). Catalysed by Delta7-sterol 5-desaturase: SC5D (104840474).
16. 5-Dehydroepisterol <=> Ergosta-5,7,22,24(28)-tetraen-3beta-ol. Reaction R07506.
17. Ergosta-5,7,22,24(28)-tetraen-3beta-ol <=> Ergosterol. Reaction R05641.
18. Ergosterol => Vitamin D2. Ergosterol + hn <=> Vitamin D2 (R03677). Non-enzymatic.

Photorespiration (module M00532, partly present)
1. D-Ribulose 1,5-bisphosphate <=> 2-Phosphoglycolate + 3-Phospho-D-glycerate. Reaction R03140.
2. 2-Phosphoglycolate <=> Glycolate. 2-Phosphoglycolate + H2O <=> Glycolate + Orthophosphate (R01334, EC 3.1.3.18). Catalysed by phosphoglycolate phosphatase: PGP (104833740).
3. Glycolate + Oxygen <=> Glyoxylate + Hydrogen peroxide (R00475, EC 1.1.3.15). Catalysed by (S)-2-hydroxy-acid oxidase: HAO2 (104831734), HAO1 (104836310).
4. Hydrogen peroxide <=> Oxygen. 2 Hydrogen peroxide <=> Oxygen + 2 H2O (R00009, EC 1.11.1.6). Catalysed by catalase: CAT (104829428).
5. From the product of step 3: Glyoxylate + L-Glutamate <=> 2-Oxoglutarate + Glycine. Glycine + 2-Oxoglutarate <=> Glyoxylate + L-Glutamate (R00372, EC 2.6.1.44). Catalysed by alanine-glyoxylate transaminase / (R)-3-amino-2-methylpropionate-pyruvate transaminase: AGXT2 (104830618); alanine-glyoxylate transaminase / serine-glyoxylate transaminase / serine-pyruvate transaminase: AGXT (104827911).
- Alternative to step 5: Glyoxylate => Glycine. L-Alanine + Glyoxylate <=> Pyruvate + Glycine (R00369, EC 2.6.1.44). Catalysed by alanine-glyoxylate transaminase / (R)-3-amino-2-methylpropionate-pyruvate transaminase: AGXT2; alanine-glyoxylate transaminase / serine-glyoxylate transaminase / serine-pyruvate transaminase: AGXT.
6. Glycine <=> L-Serine. 5,10-Methylenetetrahydrofolate + Glycine + H2O <=> Tetrahydrofolate + L-Serine (R00945, EC 2.1.2.1). Catalysed by glycine hydroxymethyltransferase: SHMT2 (104830362), SHMT1 (104833618).
7. L-Serine + Glyoxylate <=> Hydroxypyruvate + Glycine (R00588, EC 2.6.1.45). Catalysed by alanine-glyoxylate transaminase / serine-glyoxylate transaminase / serine-pyruvate transaminase: AGXT.
8. Hydroxypyruvate <=> D-Glycerate. D-Glycerate + NAD+ <=> Hydroxypyruvate + NADH + H+ (R01388, EC 1.1.1.81). Catalysed by glyoxylate/hydroxypyruvate reductase: GRHPR (104831107). Alternatively: D-Glycerate + NADP+ <=> Hydroxypyruvate + NADPH + H+ (R01392, EC 1.1.1.79, 1.1.1.81). Catalysed by glyoxylate/hydroxypyruvate reductase: GRHPR.
9. D-Glycerate <=> 3-Phospho-D-glycerate. Reaction R01514.
10. From the product of step 7: Glycine <=> Ammonia. Glycine + Tetrahydrofolate + NAD+ <=> 5,10-Methylenetetrahydrofolate + Ammonia + CO2 + NADH + H+ (R01221, EC 1.4.1.27). Catalysed by glycine cleavage system P protein (glycine dehydrogenase): GLDC (104843236); glycine cleavage system T protein (aminomethyltransferase): AMT (104828099); glycine cleavage system H protein: GCSH (104839389).

C5 isoprenoid biosynthesis, mevalonate pathway (module M00095, partly present)
1. Acetyl-CoA <=> Acetoacetyl-CoA. 2 Acetyl-CoA <=> CoA + Acetoacetyl-CoA (R00238, EC 2.3.1.16, 2.3.1.9). Catalysed by acetyl-CoA C-acetyltransferase: ACAT1 (104834919), ACAT2 (104842265); acetyl-CoA acyltransferase 2: ACAA2 (104841385); acetyl-CoA acyltransferase: HADHB (104830745); acetyl-CoA acyltransferase 1: ACAA1 (104827846).
2. Acetoacetyl-CoA + Acetyl-CoA <=> (S)-3-Hydroxy-3-methylglutaryl-CoA. (S)-3-Hydroxy-3-methylglutaryl-CoA + CoA <=> Acetyl-CoA + H2O + Acetoacetyl-CoA (R01978, EC 2.3.3.10). Catalysed by hydroxymethylglutaryl-CoA synthase: HMGCS2 (104840288), HMGCS1 (104843067).
3. (S)-3-Hydroxy-3-methylglutaryl-CoA <=> (R)-Mevalonate. (R)-Mevalonate + CoA + 2 NADP+ <=> (S)-3-Hydroxy-3-methylglutaryl-CoA + 2 NADPH + 2 H+ (R02082, EC 1.1.1.34). Catalysed by hydroxymethylglutaryl-CoA reductase (NADPH): HMGCR (104841274).
4. (R)-Mevalonate <=> (R)-5-Phosphomevalonate. ATP + (R)-Mevalonate <=> ADP + (R)-5-Phosphomevalonate (R02245, EC 2.7.1.36). Catalysed by mevalonate kinase: MVK (104840834).
5. (R)-5-Phosphomevalonate <=> (R)-5-Diphosphomevalonate. Reaction R03245.
6. (R)-5-Diphosphomevalonate <=> Isopentenyl diphosphate. ATP + (R)-5-Diphosphomevalonate <=> ADP + Orthophosphate + Isopentenyl diphosphate + CO2 (R01121, EC 4.1.1.33). Catalysed by diphosphomevalonate decarboxylase: MVD (104839342).
7. Isopentenyl diphosphate <=> Dimethylallyl diphosphate (R01123, EC 5.3.3.2). Catalysed by isopentenyl-diphosphate Delta-isomerase: IDI1 (104842896).

Ornithine-ammonia cycle (module M00978, partly present)
1. Ammonia <=> L-Glutamine. ATP + L-Glutamate + Ammonia <=> ADP + Orthophosphate + L-Glutamine (R00253, EC 6.3.1.2). Catalysed by glutamine synthetase: 104833973, GLUL (104839978).
2. L-Glutamine <=> Carbamoyl phosphate. 2 ATP + L-Glutamine + HCO3- + H2O <=> 2 ADP + Orthophosphate + L-Glutamate + Carbamoyl phosphate (R00575, EC 6.3.5.5). Catalysed by carbamoyl-phosphate synthase / aspartate carbamoyltransferase / dihydroorotase: CAD (104830758).
3. Carbamoyl phosphate <=> L-Citrulline. Carbamoyl phosphate + L-Ornithine <=> Orthophosphate + L-Citrulline (R01398, EC 2.1.3.3). Catalysed by ornithine carbamoyltransferase: OTC (104834180).
4. L-Citrulline <=> N-(L-Arginino)succinate. ATP + L-Citrulline + L-Aspartate <=> AMP + Diphosphate + N-(L-Arginino)succinate (R01954, EC 6.3.4.5). Catalysed by argininosuccinate synthase: ASS1 (104833904).
5. N-(L-Arginino)succinate <=> L-Arginine. N-(L-Arginino)succinate <=> Fumarate + L-Arginine (R01086, EC 4.3.2.1). Catalysed by argininosuccinate lyase: ASL (104835550).
6. L-Arginine <=> CO2 + Ammonia. Reaction R13308.

Glyoxylate cycle (module M00012, partly present)
1. Acetyl-CoA + Oxaloacetate <=> Citrate. Citrate + CoA <=> Acetyl-CoA + H2O + Oxaloacetate (R00351, EC 2.3.3.1). Catalysed by citrate synthase: CS (104830348).
2. Citrate <=> cis-Aconitate. Citrate <=> cis-Aconitate + H2O (R01325, EC 4.2.1.3). Catalysed by aconitate hydratase: ACO1 (104838386), ACO2 (104843142).
3. cis-Aconitate <=> Isocitrate. Isocitrate <=> cis-Aconitate + H2O (R01900, EC 4.2.1.3). Catalysed by aconitate hydratase: ACO1, ACO2.
4. Isocitrate <=> Glyoxylate. Reaction R00479.
5. Acetyl-CoA + Glyoxylate => (S)-Malate. Reaction R00472 or R00473 then R10612.
6. (S)-Malate <=> Oxaloacetate. (S)-Malate + NAD+ <=> Oxaloacetate + NADH + H+ (R00342, EC 1.1.1.37). Catalysed by malate dehydrogenase: MDH1 (104836266); malate dehydrogenase: MDH2 (104835521).

Further reactions
- Obtusifoliol <=> 4alpha-Methyl-5alpha-ergosta-8,14,24(28)-trien-3beta-ol. Obtusifoliol + 3 [Reduced NADPH---hemoprotein reductase] + 3 Oxygen <=> 4alpha-Methyl-5alpha-ergosta-8,14,24(28)-trien-3beta-ol + Formate + 3 [Oxidized NADPH---hemoprotein reductase] + 4 H2O (R05731, EC 1.14.14.154). Catalysed by sterol 14alpha-demethylase: 104835138.
- 4alpha-Methylfecosterol <=> 24-Methylenelophenol (R07484, EC 5.3.3.5). Catalysed by cholestenol Delta-isomerase: 104839634.
- Delta7-Avenasterol <=> 5-Dehydroavenasterol. Delta7-Avenasterol + 2 Ferrocytochrome b5 + Oxygen + 2 H+ <=> 5-Dehydroavenasterol + 2 Ferricytochrome b5 + 2 H2O (R07486, EC 1.14.19.20). Catalysed by Delta7-sterol 5-desaturase: SC5D.
- 5-Dehydroavenasterol <=> Isofucosterol (R07487, EC 1.3.1.21). Catalysed by 7-dehydrocholesterol reductase: DHCR7 (104829449).
- Isofucosterol <=> beta-Sitosterol. Isofucosterol + NADPH + H+ <=> beta-Sitosterol + NADP+ (R07488, EC 1.3.1.-). Catalysed by Delta24-sterol reductase: DHCR24 (104840993).
- 5-Dehydroepisterol <=> 24-Methylenecholesterol (R07492, EC 1.3.1.21). Catalysed by 7-dehydrocholesterol reductase: DHCR7.
- 24-Methylenecholesterol <=> Campesterol. 24-Methylenecholesterol + NADPH + H+ <=> Campesterol + NADP+ (R07493, EC 1.3.1.-). Catalysed by Delta24-sterol reductase: DHCR24.
- OPC8-CoA <=> trans-2-Enoyl-OPC8-CoA. OPC8-CoA + FAD <=> trans-2-Enoyl-OPC8-CoA + FADH2 (R07888, EC 1.3.3.6). Catalysed by acyl-CoA oxidase: ACOX1 (104839185), ACOX3 (104841676).
- 3-Oxo-OPC8-CoA <=> OPC6-CoA. OPC6-CoA + Acetyl-CoA <=> CoA + 3-Oxo-OPC8-CoA (R07891, EC 2.3.1.16). Catalysed by acetyl-CoA acyltransferase 1: ACAA1.
- OPC6-CoA <=> trans-2-Enoyl-OPC6-CoA. OPC6-CoA + FAD <=> trans-2-Enoyl-OPC6-CoA + FADH2 (R07892, EC 1.3.3.6). Catalysed by acyl-CoA oxidase: ACOX1, ACOX3.
- 3-Oxo-OPC6-CoA <=> OPC4-CoA. OPC4-CoA + Acetyl-CoA <=> CoA + 3-Oxo-OPC6-CoA (R07895, EC 2.3.1.16). Catalysed by acetyl-CoA acyltransferase 1: ACAA1.
- OPC4-CoA <=> trans-2-Enoyl-OPC4-CoA. OPC4-CoA + FAD <=> trans-2-Enoyl-OPC4-CoA + FADH2 (R07896, EC 1.3.3.6). Catalysed by acyl-CoA oxidase: ACOX1, ACOX3.
- 3-Oxo-OPC4-CoA <=> (+)-7-Isojasmonic acid CoA. (+)-7-Isojasmonic acid CoA + Acetyl-CoA <=> CoA + 3-Oxo-OPC4-CoA (R07899, EC 2.3.1.16). Catalysed by acetyl-CoA acyltransferase 1: ACAA1.
- 3-Methyl-2-oxobutanoic acid <=> L-Valine. L-Valine + 2-Oxoglutarate <=> 3-Methyl-2-oxobutanoic acid + L-Glutamate (R01214, EC 2.6.1.42). Catalysed by branched-chain amino acid aminotransferase: BCAT1 (104830893).
- (S)-3-Methyl-2-oxopentanoic acid <=> L-Isoleucine. L-Isoleucine + 2-Oxoglutarate <=> (S)-3-Methyl-2-oxopentanoic acid + L-Glutamate (R02199, EC 2.6.1.42). Catalysed by branched-chain amino acid aminotransferase: BCAT1.
- L-Glutamate <=> L-Glutamyl-tRNA(Glu). tRNA(Glu) + L-Glutamate + ATP <=> L-Glutamyl-tRNA(Glu) + Diphosphate + AMP (R05578, EC 6.1.1.17). Catalysed by glutamyl-tRNA synthetase: EARS2 (104833749); bifunctional glutamyl/prolyl-tRNA synthetase: EPRS1 (104828467).
- alpha-D-Sedoheptulopyranose 7-phosphate <=> 2-epi-5-epi-Valiolone. alpha-D-Sedoheptulopyranose 7-phosphate <=> 2-epi-5-epi-Valiolone + Orthophosphate (R10937, EC 4.2.3.152). Catalysed by 2-epi-5-epi-valiolone synthase: 104835331.
- Riboflavin <=> FMN. ATP + Riboflavin <=> ADP + FMN (R00549, EC 2.7.1.26). Catalysed by riboflavin kinase: RFK (104832494), 104832501.
- FMN <=> FAD. ATP + FMN <=> Diphosphate + FAD (R00161, EC 2.7.7.2). Catalysed by FAD synthetase: FLAD1 (104829723).
- 4-Hydroxybenzoate + all-trans-Polyprenyl diphosphate <=> 4-Hydroxy-3-polyprenylbenzoate. all-trans-Polyprenyl diphosphate + 4-Hydroxybenzoate <=> 4-Hydroxy-3-polyprenylbenzoate + Diphosphate (R05000, EC 2.5.1.39). Catalysed by 4-hydroxybenzoate polyprenyltransferase: COQ2 (104841548).
- 2-Methoxy-6-all-trans-polyprenyl-1,4-benzoquinol <=> 5-Methoxy-2-methyl-3-(all-trans-polyprenyl)benzene-1,4-diol. S-Adenosyl-L-methionine + 2-Methoxy-6-all-trans-polyprenyl-1,4-benzoquinol <=> S-Adenosyl-L-homocysteine + 5-Methoxy-2-methyl-3-(all-trans-polyprenyl)benzene-1,4-diol (R09737, EC 2.1.1.201). Catalysed by 2-methoxy-6-polyprenyl-1,4-benzoquinol methylase: COQ5 (104836222).
- 5-Methoxy-2-methyl-3-(all-trans-polyprenyl)benzene-1,4-diol <=> 3-Demethylubiquinol. 5-Methoxy-2-methyl-3-(all-trans-polyprenyl)benzene-1,4-diol + Reduced acceptor + Oxygen <=> 3-Demethylubiquinol + Acceptor + H2O (R12067, EC 1.14.99.60). Catalysed by 3-demethoxyubiquinol 3-hydroxylase: COQ7 (104833687).
- D-Fructose 6-phosphate <=> D-Mannose 6-phosphate. D-Mannose 6-phosphate <=> D-Fructose 6-phosphate (R00772, EC 5.3.1.8). Catalysed by mannose-6-phosphate isomerase: MPI (104834385).
- D-Mannose 6-phosphate <=> D-Mannose 1-phosphate (R01818, EC 5.4.2.8). Catalysed by phosphomannomutase: PMM2 (104838603), PMM1 (104842620).
- D-Mannose 1-phosphate <=> GDP-mannose. GTP + D-Mannose 1-phosphate <=> Diphosphate + GDP-mannose (R00885, EC 2.7.7.13). Catalysed by mannose-1-phosphate guanylyltransferase: GMPPB (104828130), GMPPA (104831993).
- L-Methionine <=> S-Adenosyl-L-methionine. Orthophosphate + Diphosphate + S-Adenosyl-L-methionine <=> ATP + L-Methionine + H2O (R00177, EC 2.5.1.6). Catalysed by S-adenosylmethionine synthetase: MAT2A (104828906), MAT1A (104831930), 104832800, MAT2B (104839128).
- L-Tryptophan <=> Tryptamine. L-Tryptophan <=> Tryptamine + CO2 (R00685, EC 4.1.1.105, 4.1.1.28). Catalysed by aromatic-L-amino-acid/L-tryptophan decarboxylase: DDC (104835773).
- Amylose <=> Starch (R02110, EC 2.4.1.18). Catalysed by 1,4-alpha-glucan branching enzyme: GBE1 (104831815).
- L-Aspartate <=> beta-Alanine. L-Aspartate <=> beta-Alanine + CO2 (R00489, EC 4.1.1.11, 4.1.1.15). Catalysed by glutamate decarboxylase: GAD2 (104828871), GAD1 (104831427); sulfinoalanine decarboxylase / aspartate 1-decarboxylase: CSAD (104834295), GADL1 (104842180).
- dTDP-glucose <=> dTDP-4-oxo-6-deoxy-D-glucose. dTDP-glucose <=> dTDP-4-oxo-6-deoxy-D-glucose + H2O (R06513, EC 4.2.1.46). Catalysed by dTDP-glucose 4,6-dehydratase: TGDS (104838543).
- Phenylpyruvate <=> L-Phenylalanine. L-Phenylalanine + 2-Oxoglutarate <=> Phenylpyruvate + L-Glutamate (R00694, EC 2.6.1.1, 2.6.1.5). Catalysed by tyrosine aminotransferase: TAT (104839306); aspartate aminotransferase, cytoplasmic: GOT1 (104830233); aspartate aminotransferase, mitochondrial: GOT2 (104841943).
- 24-Methylenecholesterol <=> 24-epi-Campesterol. 24-Methylenecholesterol + NADPH + H+ <=> 24-epi-Campesterol + NADP+ (R11096, EC 1.3.1.-). Catalysed by Delta24-sterol reductase: DHCR24.
- trans,trans-Farnesyl diphosphate <=> ditrans,polycis-Polyprenyl diphosphate. trans,trans-Farnesyl diphosphate + n Isopentenyl diphosphate <=> ditrans,polycis-Polyprenyl diphosphate + n Diphosphate (R05556, EC 2.5.1.87). Catalysed by ditrans,polycis-polyprenyl diphosphate synthase: DHDDS (104837185); dehydrodolichyl diphosphate syntase complex subunit NUS1: NUS1 (104832538).
- trans,trans-Farnesyl diphosphate <=> all-trans-Decaprenyl diphosphate. trans,trans-Farnesyl diphosphate + 7 Isopentenyl diphosphate <=> all-trans-Decaprenyl diphosphate + 7 Diphosphate (R09249, EC 2.5.1.91). Catalysed by decaprenyl-diphosphate synthase subunit 1: PDSS1 (104841039); decaprenyl-diphosphate synthase subunit 2: PDSS2 (104835454).
- trans,trans-Farnesyl diphosphate <=> S-Farnesyl protein. trans,trans-Farnesyl diphosphate + Protein-cysteine <=> S-Farnesyl protein + Diphosphate (R09844, EC 2.5.1.58). Catalysed by protein farnesyltransferase subunit beta: 104829872; protein farnesyltransferase/geranylgeranyltransferase type-1 subunit alpha: FNTA (104831473).
- S-Farnesyl protein <=> Protein C-terminal S-farnesyl-L-cysteine. S-Farnesyl protein + H2O <=> Protein C-terminal S-farnesyl-L-cysteine + Peptide (R09845, EC 3.4.24.84). Catalysed by STE24 endopeptidase: ZMPSTE24 (104837247).
- Protein C-terminal S-farnesyl-L-cysteine <=> Protein C-terminal S-farnesyl-L-cysteine methyl ester. S-Adenosyl-L-methionine + Protein C-terminal S-farnesyl-L-cysteine <=> S-Adenosyl-L-homocysteine + Protein C-terminal S-farnesyl-L-cysteine methyl ester (R04496, EC 2.1.1.100). Catalysed by protein-S-isoprenylcysteine O-methyltransferase: ICMT (104830472).
- Farnesylcysteine <=> 2-trans,6-trans-Farnesal. Farnesylcysteine + Oxygen + H2O <=> 2-trans,6-trans-Farnesal + L-Cysteine + Hydrogen peroxide (R09562, EC 1.8.3.5, 1.8.3.6). Catalysed by prenylcysteine oxidase / farnesylcysteine lyase: PCYOX1 (104828997).
- Lanosterol <=> 4,4-Dimethyl-5alpha-cholesta-8,14,24-trien-3beta-ol. Lanosterol + 6 Reduced ferredoxin + 6 H+ + 3 Oxygen <=> 4,4-Dimethyl-5alpha-cholesta-8,14,24-trien-3beta-ol + Formate + 6 Oxidized ferredoxin + 4 H2O (R12323, EC 1.14.15.36). Catalysed by sterol 14alpha-demethylase: 104835138.
- Zymosterol <=> 5alpha-Cholest-8-en-3beta-ol. Zymosterol + NADPH + H+ <=> 5alpha-Cholest-8-en-3beta-ol + NADP+ (R07498, EC 1.3.1.72). Catalysed by Delta24-sterol reductase: DHCR24.
- Acyl-carrier protein + Malonyl-CoA <=> Malonyl-[acyl-carrier protein]. Malonyl-CoA + Acyl-carrier protein <=> CoA + Malonyl-[acyl-carrier protein] (R01626, EC 2.3.1.39). Catalysed by [acyl-carrier-protein] S-malonyltransferase: MCAT (104829390).
- Acetyl-CoA + Oxaloacetate <=> Citrate. ATP + Citrate + CoA <=> ADP + Orthophosphate + Acetyl-CoA + Oxaloacetate (R00352, EC 2.3.3.8). Catalysed by ATP citrate (pro-S)-lyase: ACLY (104842931).
- Acetyl-CoA <=> Malonyl-CoA. ATP + Acetyl-CoA + HCO3- <=> ADP + Orthophosphate + Malonyl-CoA (R00742, EC 6.4.1.2). Catalysed by acetyl-CoA carboxylase / biotin carboxylase 2: ACACB (104840951); acetyl-CoA carboxylase / biotin carboxylase 1: ACACA (104835680).
- Acetaldehyde <=> Acetate. Acetaldehyde + NAD+ + H2O <=> Acetate + NADH + H+ (R00710, EC 1.2.1.3). Catalysed by aldehyde dehydrogenase (NAD+): ALDH3A2 (104835636), 104835780, ALDH2 (104840863); aldehyde dehydrogenase family 9 member A1: ALDH9A1 (104840644); aldehyde dehydrogenase family 7 member A1: ALDH7A1 (104828190).
- Acetate <=> Acetyl-CoA. ATP + Acetate + CoA <=> AMP + Diphosphate + Acetyl-CoA (R00235, EC 6.2.1.1). Catalysed by acetyl-CoA synthetase: ACSS1 (104838229), 104841948, ACSS2 (104842003).
- Propanoyl-CoA + Acetyl-CoA <=> 2-Methylacetoacetyl-CoA. Propanoyl-CoA + Acetyl-CoA <=> CoA + 2-Methylacetoacetyl-CoA (R00927, EC 2.3.1.16). Catalysed by acetyl-CoA acyltransferase 2: ACAA2; acetyl-CoA acyltransferase: HADHB; acetyl-CoA acyltransferase 1: ACAA1.
- cis-beta-D-Glucosyl-2-hydroxycinnamate <=> cis-2-Hydroxycinnamate. cis-beta-D-Glucosyl-2-hydroxycinnamate + H2O <=> cis-2-Hydroxycinnamate + D-Glucose (R04998, EC 3.2.1.21). Catalysed by beta-glucosidase: 104837264.
- Acetaldehyde <=> Acetate. Acetaldehyde + NADP+ + H2O <=> Acetate + NADPH + H+ (R00711, EC 1.2.1.5). Catalysed by aldehyde dehydrogenase (NAD(P)+): 104829813.
- Very-long-chain acyl-CoA + Malonyl-CoA <=> Very-long-chain 3-oxoacyl-CoA. Very-long-chain acyl-CoA + Malonyl-CoA <=> Very-long-chain 3-oxoacyl-CoA + CO2 + CoA (R10825, EC 2.3.1.199). Catalysed by elongation of very long chain fatty acids protein 6: 104831977, ELOVL6 (104843354); elongation of very long chain fatty acids protein 2: ELOVL2 (104835307); elongation of very long chain fatty acids protein 5: ELOVL5 (104827825); elongation of very long chain fatty acids protein 1: ELOVL1 (104841085); elongation of very long chain fatty acids protein 4: ELOVL4 (104830666), 104836641; elongation of very long chain fatty acids protein 7: ELOVL7 (104839935).
- Malonyl-CoA <=> Dodecanoyl-[acyl-carrier protein]. Malonyl-CoA + Acetyl-CoA <=> Dodecanoyl-[acyl-carrier protein] (R11671). Catalysed by [acyl-carrier-protein] S-malonyltransferase: MCAT.
- 4-Hydroxybenzoate + all-trans-Nonaprenyl diphosphate <=> 3-Nonaprenyl-4-hydroxybenzoate. all-trans-Nonaprenyl diphosphate + 4-Hydroxybenzoate <=> Diphosphate + 3-Nonaprenyl-4-hydroxybenzoate (R07273, EC 2.5.1.39). Catalysed by 4-hydroxybenzoate polyprenyltransferase: COQ2.
- (9Z,12Z,15Z)-Octadecatrienoic acid <=> Stearidonic acid. (9Z,12Z,15Z)-Octadecatrienoic acid + Reduced acceptor + Oxygen <=> Stearidonic acid + Acceptor + 2 H2O (R07861, EC 1.14.19.-). Catalysed by acyl-CoA 6-desaturase (Delta-6 desaturase): FADS2 (104829423).
- L-Aspartate <=> Oxaloacetate. L-Aspartate + 2-Oxoglutarate <=> Oxaloacetate + L-Glutamate (R00355, EC 2.6.1.1). Catalysed by aspartate aminotransferase, cytoplasmic: GOT1; aspartate aminotransferase, mitochondrial: GOT2.
- Pyruvate <=> Phosphoenolpyruvate. ATP + Pyruvate <=> ADP + Phosphoenolpyruvate (R00200, EC 2.7.1.40). Catalysed by pyruvate kinase: PKM (104834354).
- Pyruvate <=> Acetyl-CoA. Pyruvate + CoA + NAD+ <=> Acetyl-CoA + CO2 + NADH + H+ (R00209, EC 1.2.1.104). Catalysed by pyruvate dehydrogenase E1 component subunit alpha: PDHA1 (104834202); pyruvate dehydrogenase E1 component subunit beta: PDHB (104835402); pyruvate dehydrogenase E2 component (dihydrolipoyllysine-residue acetyltransferase): DLAT (104836405).
- Oxaloacetate <=> Phosphoenolpyruvate. GTP + Oxaloacetate <=> GDP + Phosphoenolpyruvate + CO2 (R00431, EC 4.1.1.32). Catalysed by phosphoenolpyruvate carboxykinase (GTP): PCK1 (104833071), 104835263.
- Oxaloacetate <=> Phosphoenolpyruvate. ITP + Oxaloacetate <=> IDP + Phosphoenolpyruvate + CO2 (R00726, EC 4.1.1.32). Catalysed by phosphoenolpyruvate carboxykinase (GTP): PCK1, 104835263.
- Sinapyl alcohol <=> Syringyl lignin (R03919, EC 1.11.1.7). Catalysed by peroxiredoxin 6: PRDX6 (104840331).
- 3,4-Dihydroxy-L-phenylalanine <=> Dopamine. 3,4-Dihydroxy-L-phenylalanine <=> Dopamine + CO2 (R02080, EC 4.1.1.28). Catalysed by aromatic-L-amino-acid/L-tryptophan decarboxylase: DDC.
- Dopamine <=> 3,4-Dihydroxyphenylacetaldehyde. Dopamine + H2O + Oxygen <=> 3,4-Dihydroxyphenylacetaldehyde + Ammonia + Hydrogen peroxide (R04300, EC 1.4.3.21, 1.4.3.4). Catalysed by monoamine oxidase: 104834194, 104834195; primary-amine oxidase: 104842956, 104843052, 104843053.
- L-Tyrosine <=> 3-(4-Hydroxyphenyl)pyruvate. L-Tyrosine + H2O + Oxygen <=> 3-(4-Hydroxyphenyl)pyruvate + Ammonia + Hydrogen peroxide (R00729, EC 1.4.3.2). Catalysed by L-amino-acid oxidase: IL4I1 (104832888).
- L-Tyrosine <=> 3,4-Dihydroxy-L-phenylalanine. L-Tyrosine + Oxygen <=> 3,4-Dihydroxy-L-phenylalanine + H2O (R00731, EC 1.14.18.1). Catalysed by tyrosinase: TYR (104838488).
- L-Tyrosine <=> 3-(4-Hydroxyphenyl)pyruvate. L-Tyrosine + 2-Oxoglutarate <=> 3-(4-Hydroxyphenyl)pyruvate + L-Glutamate (R00734, EC 2.6.1.1, 2.6.1.5). Catalysed by tyrosine aminotransferase: TAT; aspartate aminotransferase, cytoplasmic: GOT1; aspartate aminotransferase, mitochondrial: GOT2.
- L-Tyrosine <=> Tyramine. L-Tyrosine <=> Tyramine + CO2 (R00736, EC 4.1.1.28). Catalysed by aromatic-L-amino-acid/L-tryptophan decarboxylase: DDC.
- Tyramine <=> Dopamine. Tyramine + Oxygen + NADH + H+ <=> Dopamine + NAD+ + H2O (R02383, EC 1.14.18.1). Catalysed by tyrosinase: TYR.
- L-Tyrosine <=> 3,4-Dihydroxy-L-phenylalanine. L-Tyrosine + Tetrahydrobiopterin + Oxygen <=> 3,4-Dihydroxy-L-phenylalanine + 4a-Hydroxytetrahydrobiopterin (R07212, EC 1.14.16.2). Catalysed by tyrosine 3-monooxygenase: TH (104829564), 104831043.
- Coniferyl alcohol <=> Guaiacyl lignin (R02596, EC 1.11.1.7). Catalysed by peroxiredoxin 6: PRDX6.
- 4-Coumaryl alcohol <=> p-Hydroxyphenyl lignin (R04007, EC 1.11.1.7). Catalysed by peroxiredoxin 6: PRDX6.
- Dimethylallyl diphosphate <=> tRNA containing 6-isopentenyladenosine. Dimethylallyl diphosphate + tRNA adenine <=> Diphosphate + tRNA containing 6-isopentenyladenosine (R01122, EC 2.5.1.75). Catalysed by tRNA dimethylallyltransferase: TRIT1 (104837150).
- Menaquinone <=> 2,3-Epoxymenaquinone. 2,3-Epoxymenaquinone + Dithiothreitol <=> Menaquinone + Oxidized dithiothreitol + H2O (R09992, EC 1.17.4.4). Catalysed by vitamin-K-epoxide reductase (warfarin-sensitive): VKORC1L1 (104835547).
- Phylloquinone <=> Vitamin K1 epoxide. Phylloquinone + Oxidized dithiothreitol + H2O <=> Vitamin K1 epoxide + Dithiothreitol (R03511, EC 1.17.4.4). Catalysed by vitamin-K-epoxide reductase (warfarin-sensitive): VKORC1L1.
- L-Histidine <=> Histamine. L-Histidine <=> Histamine + CO2 (R01167, EC 4.1.1.22). Catalysed by histidine decarboxylase: HDC (104834519).
- 2-Oxoglutarate <=> Succinyl-CoA. 2-Oxoglutarate + CoA + NAD+ <=> Succinyl-CoA + CO2 + NADH + H+ (R08549, EC 1.2.1.105). Catalysed by 2-oxoglutarate dehydrogenase E1 component: OGDH (104828916), OGDHL (104831940); 2-oxoglutarate dehydrogenase E2 component (dihydrolipoamide succinyltransferase): DLST (104841808).
- L-Glutamate <=> L-Glutamyl 5-phosphate. ATP + L-Glutamate <=> ADP + L-Glutamyl 5-phosphate (R00239, EC 2.7.2.11). Catalysed by delta-1-pyrroline-5-carboxylate synthetase: ALDH18A1 (104840748).
- Uroporphyrinogen I <=> Coproporphyrinogen I. Uroporphyrinogen I <=> Coproporphyrinogen I + 4 CO2 (R04972, EC 4.1.1.37). Catalysed by uroporphyrinogen decarboxylase: UROD.
- Coproporphyrinogen III <=> Coproporphyrin III. Coproporphyrinogen III + 3 Oxygen <=> Coproporphyrin III + 3 Hydrogen peroxide (R04178, EC 1.3.3.15). Catalysed by protoporphyrinogen/coproporphyrinogen III oxidase: PPOX.
- Heme <=> Biliverdin. Heme + 3 [Reduced NADPH---hemoprotein reductase] + 3 Oxygen <=> Biliverdin + CO + Fe2+ + 3 [Oxidized NADPH---hemoprotein reductase] + 3 H2O (R00311, EC 1.14.14.18). Catalysed by heme oxygenase 1: HMOX1 (104842790); heme oxygenase 2: HMOX2 (104838571).
- Heme <=> Heme O. Heme + H2O + trans,trans-Farnesyl diphosphate <=> Heme O + Diphosphate (R07411, EC 2.5.1.141). Catalysed by heme o synthase: 104839232.
- Heme O <=> Heme A. Heme O + H2O + 2 Acceptor <=> Heme A + 2 Reduced acceptor (R07412, EC 1.17.99.9). Catalysed by heme a synthase: COX15 (104830145).
- 3-Phospho-D-glycerate <=> 3-Phospho-D-glyceroyl phosphate. ATP + 3-Phospho-D-glycerate <=> ADP + 3-Phospho-D-glyceroyl phosphate (R01512, EC 2.7.2.3). Catalysed by phosphoglycerate kinase: PGK1 (104832706).
- 3-Phospho-D-glycerate <=> 3-Phosphonooxypyruvate. 3-Phospho-D-glycerate + NAD+ <=> 3-Phosphonooxypyruvate + NADH + H+ (R01513, EC 1.1.1.95). Catalysed by D-3-phosphoglycerate dehydrogenase / 2-oxoglutarate reductase: PHGDH (104840849).
- L-Serine <=> Pyruvate. L-Serine <=> Pyruvate + Ammonia (R00220, EC 4.3.1.17, 4.3.1.19). Catalysed by threonine dehydratase: 104831989; L-serine/L-threonine ammonia-lyase: SDSL (104835978).
- L-Serine <=> O-Phospho-L-serine. O-Phospho-L-serine + H2O <=> L-Serine + Orthophosphate (R00582, EC 3.1.3.3). Catalysed by phosphoserine phosphatase: PSPH (104835541).
- O-Phospho-L-serine <=> 3-Phosphonooxypyruvate. O-Phospho-L-serine + 2-Oxoglutarate <=> 3-Phosphonooxypyruvate + L-Glutamate (R04173, EC 2.6.1.52). Catalysed by phosphoserine aminotransferase: PSAT1 (104832508).
- L-Serine <=> L-Cysteine. L-Serine + Hydrogen sulfide <=> L-Cysteine + H2O (R00891, EC 4.2.1.22). Catalysed by cystathionine beta-synthase: 104839777, 104839779.
- L-Serine <=> L-Cystathionine. L-Serine + L-Homocysteine <=> L-Cystathionine + H2O (R01290, EC 4.2.1.22). Catalysed by cystathionine beta-synthase: 104839777, 104839779.
- L-Cystathionine <=> L-Cysteine. L-Cystathionine + H2O <=> L-Cysteine + Ammonia + 2-Oxobutanoate (R01001, EC 4.4.1.1). Catalysed by cystathionine gamma-lyase: CTH (104828061).
- L-Cystathionine <=> L-Homocysteine. L-Cystathionine + H2O <=> L-Homocysteine + Ammonia + Pyruvate (R01286, EC 4.4.1.13). Catalysed by kynurenine---oxoglutarate transaminase / cysteine-S-conjugate beta-lyase / glutamine---phenylpyruvate transaminase: KYAT1 (104833929), KYAT3 (104841135).
- L-Homocysteine <=> L-Methionine. 5-Methyltetrahydrofolate + L-Homocysteine <=> Tetrahydrofolate + L-Methionine (R00946, EC 2.1.1.13). Catalysed by 5-methyltetrahydrofolate--homocysteine methyltransferase: MTR (104828726).
- 2-Oxo-5-methylthiopentanoic acid <=> Homomethionine. 2-Oxo-5-methylthiopentanoic acid + L-Amino acid <=> Homomethionine + 2-Oxo acid (R08622, EC 2.6.1.-). Catalysed by branched-chain amino acid aminotransferase: BCAT1.
- L-Homocysteine <=> L-Methionine. Betaine + L-Homocysteine <=> N,N-Dimethylglycine + L-Methionine (R02821, EC 2.1.1.5). Catalysed by betaine-homocysteine S-methyltransferase: 104841296.
- D-Glycerate <=> 2-Phospho-D-glycerate. D-Glycerate + ATP <=> 2-Phospho-D-glycerate + ADP (R08572, EC 2.7.1.165). Catalysed by glycerate 2-kinase: GLYCTK (104835147).
- 2-Phospho-D-glycerate <=> Phosphoenolpyruvate. 2-Phospho-D-glycerate <=> Phosphoenolpyruvate + H2O (R00658, EC 4.2.1.11). Catalysed by enolase 1/2/3: ENO2 (104831776), ENO1 (104837922); enolase 4: ENO4 (104830202).
- 2-Phospho-D-glycerate <=> 3-Phospho-D-glycerate (R01518, EC 5.4.2.11). Catalysed by 2,3-bisphosphoglycerate-dependent phosphoglycerate mutase: PGAM1 (104830226); bisphosphoglycerate/phosphoglycerate mutase: BPGM (104830915).
- Ammonia <=> L-Glutamine. L-Glutamine + H2O <=> L-Glutamate + Ammonia (R00256, EC 3.5.1.2, 6.3.5.5). Catalysed by glutaminase: GLS (104832710); carbamoyl-phosphate synthase / aspartate carbamoyltransferase / dihydroorotase: CAD.
- L-Proline <=> (S)-1-Pyrroline-5-carboxylate. L-Proline + NAD+ <=> (S)-1-Pyrroline-5-carboxylate + NADH + H+ (R01248, EC 1.5.1.2). Catalysed by pyrroline-5-carboxylate reductase: PYCR1 (104832141), PYCR3 (104842123).
- L-Proline <=> (S)-1-Pyrroline-5-carboxylate. L-Proline + NADP+ <=> (S)-1-Pyrroline-5-carboxylate + NADPH + H+ (R01251, EC 1.5.1.2). Catalysed by pyrroline-5-carboxylate reductase: PYCR1, PYCR3.
- L-Proline <=> (S)-1-Pyrroline-5-carboxylate. L-Proline + Quinone <=> (S)-1-Pyrroline-5-carboxylate + Hydroquinone (R01253, EC 1.5.5.2). Catalysed by proline dehydrogenase: 104829226.
- ATP + Glycerol <=> ADP + sn-Glycerol 3-phosphate (R00847, EC 2.7.1.30). Catalysed by glycerol kinase: GK (104834168).
- ATP + Glycerone <=> ADP + Glycerone phosphate (R01011, EC 2.7.1.29). Catalysed by triose/dihydroxyacetone kinase / FAD-AMP lyase (cyclizing): TKFC (104829857).
- ADP <=> ATP. ATP + H2O <=> ADP + Orthophosphate (R00086, EC 3.6.1.15, 3.6.1.5, 3.6.1.-). Catalysed by adenosinetriphosphatase: ENTPD2 (104829977); apyrase: ENTPD3 (104828615), ENTPD8 (104829991), 104830015, 104830017, ENTPD1 (104830149); nucleoside-triphosphatase: NTPCR (104828745).
- ATP + 1-Acylglycerol <=> ADP + 1-Acyl-sn-glycerol 3-phosphate (R02757, EC 2.7.1.94). Catalysed by acylglycerol kinase: AGK (104830968).
- Links 1-Acylglycerol and Glycerol. 1-Acylglycerol + H2O <=> Glycerol + Fatty acid (R01351, EC 3.1.1.23). Catalysed by acylglycerol lipase: MGLL (104834510).
- Links Glycerol and D-Glyceraldehyde. Glycerol + NAD+ <=> D-Glyceraldehyde + NADH + H+ (R01036, EC 1.1.1.21). Catalysed by aldehyde reductase: 104830912, 104830914, 104830916, 104830917, 104831021.
- Links D-Glyceraldehyde and D-Glycerate. D-Glyceraldehyde + NAD+ + H2O <=> D-Glycerate + NADH + H+ (R01752, EC 1.2.1.3). Catalysed by aldehyde dehydrogenase (NAD+): ALDH3A2, 104835780, ALDH2; aldehyde dehydrogenase family 9 member A1: ALDH9A1; aldehyde dehydrogenase family 7 member A1: ALDH7A1.
- Links Glycerol and Triacylglycerol. Glycerol + Fatty acid <=> Triacylglycerol (R01350, EC 3.1.1.34). Catalysed by lipoprotein lipase: LPL (104830365).
- Links Triacylglycerol and 1,2-Diacyl-sn-glycerol. Triacylglycerol + H2O <=> 1,2-Diacyl-sn-glycerol + Fatty acid (R02250, EC 3.1.1.3). Catalysed by bile salt-stimulated lipase: CEL (104833880); pancreatic triacylglycerol lipase: 104830046; patatin-like phospholipase domain-containing protein 2: PNPLA2 (104828694), PNPLA5 (104829392); hepatic triacylglycerol lipase: LIPC (104834712); endothelial lipase: LIPG (104841384).
- 1,2-Diacyl-sn-glycerol <=> Phosphatidate. Phosphatidate + H2O <=> 1,2-Diacyl-sn-glycerol + Orthophosphate (R02239, EC 3.1.3.4). Catalysed by phospholipid phosphatase: PLPP2 (104829074), PLPP1 (104839965); phosphatidate phosphatase LPIN: LPIN1 (104831233), LPIN3 (104842033), LPIN2 (104842498); diacylglycerol diphosphate phosphatase / phosphatidate phosphatase: PLPP5 (104828808), PLPP4 (104830193).
